One subsystem of Path2Models BMID000000140229, a genome-scale metabolic model of Corynebacterium diphtheriae (strain VA01): 31 reactions and 33 genes.
The model assigns no subsystems; reactions are grouped by the KEGG pathway of their KEGG reaction, so a group may be only a fragment of its pathway. Arrows are two-way because the pipeline did not curate directions.

1. ATP:L-aspartate 4-phosphotransferase, EC 2.7.2.4
   ATP + L-aspartate(1-) <-> 4-phosphonato-L-aspartic acid(2-) + ADP  (intracellular)
   Genes: CDVA01_0176 or MetaCyc_GHYD_188_MONOMER
   KEGG R00480

2. L-Aspartate-4-semialdehyde:NADP+ oxidoreductase (phosphorylating), EC 1.2.1.11
   H(+) + 4-phosphonato-L-aspartic acid(2-) + NADPH <-> L-aspartate 4-semialdehyde + NADP(+) + phosphate  (intracellular)
   Genes: CDVA01_0179 or MetaCyc_GHYD_191_MONOMER
   KEGG R02291

3. L-Homoserine:NAD+ oxidoreductase, EC 1.1.1.3
   H(+) + NADH(2-) + L-aspartate 4-semialdehyde <-> L-homoserine zwitterion + NAD(+)  (intracellular)
   Genes: CDVA01_0907
   KEGG R01773

4. L-homoserine:NADP+ oxidoreductase, EC 1.1.1.3
   H(+) + L-aspartate 4-semialdehyde + NADPH <-> L-homoserine zwitterion + NADP(+)  (intracellular)
   Genes: CDVA01_0907 or MetaCyc_GHYD_933_MONOMER
   KEGG R01775

5. Acetyl-CoA:L-homoserine O-acetyltransferase, EC 2.3.1.31
   CoA + O-acetyl-L-homoserine zwitterion <-> acetyl-CoA(4-) + L-homoserine zwitterion  (intracellular)
   Genes: CDVA01_0511 or MetaCyc_GHYD_529_MONOMER
   KEGG R01776

6. acetyl-CoA:L-serine O-acetyltransferase, EC 2.3.1.30
   CoA + O-acetyl-L-serine zwitterion <-> acetyl-CoA(4-) + L-serine  (intracellular)
   Genes: CDVA01_1737 or MetaCyc_GHYD_1788_MONOMER
   KEGG R00586

7. L-Serine hydro-lyase, EC 4.3.1.17
   2-aminoacrylic acid + H2O <-> L-serine  (intracellular)
   Genes: CDVA01_0379 or CDVA01_1226
   KEGG R00590

8. L-serine hydro-lyase (adding homocysteine; L-cystathionine-forming), EC 4.2.1.22
   H2O + L-cystathionine dizwitterion <-> homocysteine zwitterion + L-serine  (intracellular)
   Genes: MetaCyc_GHYD_1787_MONOMER
   KEGG R01290

9. 5-Methyltetrahydrofolate:L-homocysteine S-methyltransferase, EC 2.1.1.13, 2.1.1.14
   L-methionine zwitterion + (6S)-5,6,7,8-tetrahydrofolate <-> homocysteine zwitterion + 5-methyltetrahydrofolate(2-)  (intracellular)
   Genes: CDVA01_1129 or MetaCyc_GHYD_1163_MONOMER
   KEGG R00946

10. L-cystathionine L-homocysteine-lyase (deaminating; pyruvate-forming), EC 4.4.1.8
   H2O + L-cystathionine dizwitterion <-> homocysteine zwitterion + NH4(+) + pyruvate  (intracellular)
   Genes: CDVA01_1597 or MetaCyc_GHYD_1638_MONOMER
   KEGG R01286

11. S-Adenosyl-L-homocysteine hydrolase, EC 3.3.1.1
   S-adenosyl-L-homocysteine + H2O <-> homocysteine zwitterion + adenosine  (intracellular)
   Genes: CDVA01_0578 or MetaCyc_GHYD_596_MONOMER
   KEGG R00192

12. O-acetyl-L-homoserine:hydrogen sulfide S-(3-amino-3-carboxypropyl)transferase, EC 2.5.1.49, 4.2.99.10, 4.2.99.8
   O-acetyl-L-homoserine zwitterion + hydrogen sulfide <-> homocysteine zwitterion + acetate  (intracellular)
   Genes: CDVA01_0518 or MetaCyc_GHYD_536_MONOMER
   KEGG R01287

13. O3-acetyl-L-serine:hydrogen-sulfide 2-amino-2-carboxyethyltransferase, EC 2.5.1.47, 2.5.1.49, 2.5.1.65, 4.2.99.8
   acetate + L-cysteine zwitterion <-> O-acetyl-L-serine zwitterion + hydrogen sulfide  (intracellular)
   Genes: CDVA01_1736 or MetaCyc_GHYD_1787_MONOMER
   KEGG R00897

14. O3-Acetyl-L-serine acetate-lyase (adding hydrogen sulfide), EC 2.5.1.47, 2.5.1.48
   H(+) + S-sulfo-L-cysteine + acetate <-> trioxidosulfanidosulfate(1-) + O-acetyl-L-serine zwitterion  (intracellular)
   Genes: MetaCyc_GHYD_1787_MONOMER
   KEGG R03132

15. 3-Mercaptopyruvate:cyanide sulfurtransferase, EC 2.8.1.2
   pyruvate + trioxidosulfanidosulfate(1-) <-> 3-mercaptopyruvate + HSO(3)(-)  (intracellular)
   Genes: CDVA01_0538 or CDVA01_1141 or CDVA01_1918
   KEGG R03105

16. 3-Mercaptolactate:NAD+ oxidoreductase, EC 1.1.1.27
   H(+) + NADH(2-) + 3-mercaptopyruvate <-> NAD(+) + 3-Mercaptolactate  (intracellular)
   Genes: CDVA01_0320 or CDVA01_2061
   KEGG R03104

17. O-acetyl-L-homoserine acetate-lyase (L-homocysteine forming), EC 2.5.1.49
   H(+) + thioredoxin + trioxidosulfanidosulfate(1-) + O-acetyl-L-homoserine zwitterion <-> homocysteine zwitterion + thioredoxin disulfide + acetate + HSO(3)(-)  (intracellular)
   Genes: CDVA01_0518
   KEGG R02026

18. S-Adenosyl-L-methionine:L-homocysteine S-methyltransferase, EC 2.1.1.-, 2.1.1.10
   H(+) + S-adenosyl-L-homocysteine + L-methionine zwitterion <-> homocysteine zwitterion + S-adenosyl-L-methionine  (intracellular)
   Genes: CDVA01_1129 or MetaCyc_GHYD_2037_MONOMER
   KEGG R00650

19. ATP:L-methionine S-adenosyltransferase, EC 2.5.1.6
   H2O + ATP + L-methionine zwitterion <-> diphosphate(3-) + S-adenosyl-L-methionine + phosphate  (intracellular)
   Genes: CDVA01_1194 or MetaCyc_GHYD_1229_MONOMER
   KEGG R00177

20. S-Adenosyl-L-methionine:DNA (cytosine-5-)-methyltransferase, EC 2.1.1.37
   H(+) + a DNA 5-methylcytosine + S-adenosyl-L-homocysteine <-> DNA-Cytosines + S-adenosyl-L-methionine  (intracellular)
   Genes: MetaCyc_GHYD_1040_MONOMER
   KEGG R04858

21. Trimethylaminoacetate:L-homosysteine S-methyltransferase, EC 2.1.1.5
   homocysteine zwitterion + betaine <-> N,N-dimethylglycine zwitterion + L-methionine zwitterion  (intracellular)
   Genes: CDVA01_1129
   KEGG R02821

22. 5-Methyltetrahydropteroyltri-L-glutamate:L-homocysteine S-methyltransferase, EC 2.1.1.14
   homocysteine zwitterion + 5-methyltetrahydropteroyltri-L-glutamate(4-) <-> tetrahydropteroyltri-L-glutamate(4-) + L-methionine zwitterion  (intracellular)
   Genes: CDVA01_1129 or MetaCyc_GHYD_2037_MONOMER
   KEGG R04405

23. S-(5-deoxy-D-ribos-5-yl)-L-homocysteine homocysteine-lyase [(4S)-4,5-dihydroxypentan-2,3-dione-forming], EC 4.4.1.21
   homocysteine zwitterion + (S)-4,5-dihydroxypentane-2,3-dione <-> S-(5-deoxy-D-ribos-5-yl)-L-homocysteine zwitterion  (intracellular)
   KEGG R01291

24. S-Adenosyl-L-homocysteine homocysteinylribohydrolase, EC 3.2.2.9
   adenine + S-(5-deoxy-D-ribos-5-yl)-L-homocysteine zwitterion <-> S-adenosyl-L-homocysteine + H2O  (intracellular)
   Genes: CDVA01_1950
   KEGG R00194

25. L-Cysteine hydrogen-sulfide-lyase (deaminating; pyruvate-forming), EC 4.1.99.1, 4.4.1.1, 4.4.1.8
   H2O + L-cysteine zwitterion <-> H(+) + NH4(+) + pyruvate + hydrogen sulfide  (intracellular)
   Genes: CDVA01_1597
   KEGG R00782

26. L-Cystine L-Cysteine-lyase (deaminating), EC 4.4.1.1, 4.4.1.8
   H2O + L-cystine zwitterion <-> NH4(+) + pyruvate + 3-disulfanyl-L-alanine zwitterion  (intracellular)
   Genes: CDVA01_1597
   KEGG R02408

27. L-cystathionine cysteine-lyase (deaminating; 2-oxobutanoate-forming), EC 4.4.1.1
   H2O + L-cystathionine dizwitterion <-> NH4(+) + 2-oxobutanoate + L-cysteine zwitterion  (intracellular)
   Genes: MetaCyc_GHYD_1787_MONOMER
   KEGG R01001

28. O-Succinyl-L-homoserine succinate-lyase (adding cysteine), EC 2.5.1.48, 4.2.99.9
   H(+) + succinate(2-) + L-cystathionine dizwitterion <-> L-cysteine zwitterion + O-succinyl-L-homoserinate(1-)  (intracellular)
   Genes: MetaCyc_GHYD_536_MONOMER
   KEGG R03260

29. Methylthioadenosine methylthioribohydrolase, EC 3.2.2.16, 3.2.2.9
   adenine + 5-S-methyl-5-thio-alpha-D-ribofuranose <-> 5'-S-methyl-5'-thioadenosine + H2O  (intracellular)
   Genes: CDVA01_1950
   KEGG R01401

30. 5-Methylthio-5-deoxy-D-ribose-1-phosphate ketol-isomerase, EC 5.3.1.23
   S-methyl-5-thio-alpha-D-ribose 1-phosphate(2-) <-> S-methyl-5-thio-D-ribulose 1-phosphate(2-)  (intracellular)
   KEGG R04420

31. L-cysteate:2-oxoglutarate aminotransferase, EC 2.6.1.1
   2-oxoglutarate + L-cysteate(1-) <-> 3-sulfonatopyruvate(2-) + L-glutamate  (intracellular)
   Genes: MetaCyc_GHYD_170_MONOMER
   KEGG R02433

Genes: CDVA01_0176, MetaCyc_GHYD_188_MONOMER, CDVA01_0179, MetaCyc_GHYD_191_MONOMER, CDVA01_0907, MetaCyc_GHYD_933_MONOMER, CDVA01_1950, CDVA01_1129, MetaCyc_GHYD_1163_MONOMER, CDVA01_1597, MetaCyc_GHYD_1638_MONOMER, CDVA01_1194, MetaCyc_GHYD_1229_MONOMER, CDVA01_0578, MetaCyc_GHYD_596_MONOMER, CDVA01_1736, MetaCyc_GHYD_1787_MONOMER, CDVA01_1737, MetaCyc_GHYD_1788_MONOMER, CDVA01_0379, CDVA01_1226, CDVA01_0538, CDVA01_1141, CDVA01_1918, CDVA01_0320, CDVA01_2061, CDVA01_0511, MetaCyc_GHYD_529_MONOMER, CDVA01_0518, MetaCyc_GHYD_536_MONOMER, MetaCyc_GHYD_2037_MONOMER, MetaCyc_GHYD_1040_MONOMER, MetaCyc_GHYD_170_MONOMER

Subsystem: Cysteine and methionine metabolism